Published model iVS941_fixed: Pentose phosphate pathway
Organism: an organism that the file does not name
5 reactions.
The model file names no subsystems; reactions are grouped by the subsystem or pathway that their identifiers have in BiGG, VMH, KEGG or MetaCyc, so a group may be only a fragment of its pathway.

- Alpha-D-Ribose 5-phosphate <-> ru5p-D in the cytoplasm. ribose-5-phosphate isomerase (EC 5.3.1.6), no gene assigned.
- ru5p-D <-> xu5p-D in the cytoplasm. ribulose 5-phosphate 3-epimerase (EC 5.1.3.1), no gene assigned.
- Alpha-D-Ribose 5-phosphate + xu5p-D <-> Glyceraldehyde 3-phosphate + Sedoheptulose 7-phosphate in the cytoplasm. transketolase (EC 2.2.1.1), no gene assigned.
- Glyceraldehyde 3-phosphate + Sedoheptulose 7-phosphate <-> D-Erythrose 4-phosphate + D-Fructose 6-phosphate in the cytoplasm. transaldolase (EC 2.2.1.2), no gene assigned.
- D-Erythrose 4-phosphate + xu5p-D <-> D-Fructose 6-phosphate + Glyceraldehyde 3-phosphate in the cytoplasm. transketolase (EC 2.2.1.1), no gene assigned.